# Metabolic pathways - Salinibacterium sp. dk2585 (part 4 of 6)
KEGG pathway sald01100
Organism: Salinibacterium sp. dk2585 (Prokaryotes > Bacteria > Actinomycetota > Salinibacterium)
Genes are placed on KEGG's reference pathway by orthology. The organism may not use every step.

## Further reactions
- 3-Oxodecanoyl-[acp] <=> (3R)-3-Hydroxydecanoyl-[acyl-carrier protein]. (3R)-3-Hydroxydecanoyl-[acyl-carrier protein] + NADP+ <=> 3-Oxodecanoyl-[acp] + NADPH (R04534, EC 1.1.1.100). Catalysed by 3-oxoacyl-[acyl-carrier protein] reductase: FVA74_01465, FVA74_02455, FVA74_05045, FVA74_05125, FVA74_05130, FVA74_05240, FVA74_12250, FVA74_12580, FVA74_12590, FVA74_12595.
- Decanoyl-[acp] + Malonyl-[acyl-carrier protein] <=> 3-Oxododecanoyl-[acp]. Decanoyl-[acp] + Malonyl-[acyl-carrier protein] <=> 3-Oxododecanoyl-[acp] + CO2 + Acyl-carrier protein (R04963, EC 2.3.1.179). Catalysed by 3-oxoacyl-[acyl-carrier-protein] synthase II: FVA74_07060.
- 3-Oxododecanoyl-[acp] <=> (3R)-3-Hydroxydodecanoyl-[acyl-carrier protein]. (3R)-3-Hydroxydodecanoyl-[acyl-carrier protein] + NADP+ <=> 3-Oxododecanoyl-[acp] + NADPH + H+ (R04964, EC 1.1.1.100). Catalysed by 3-oxoacyl-[acyl-carrier protein] reductase: FVA74_01465, FVA74_02455, FVA74_05045, FVA74_05125, FVA74_05130, FVA74_05240, FVA74_12250, FVA74_12580, FVA74_12590, FVA74_12595.
- Dodecanoyl-[acyl-carrier protein] + Malonyl-[acyl-carrier protein] <=> 3-Oxotetradecanoyl-[acp]. Dodecanoyl-[acyl-carrier protein] + Malonyl-[acyl-carrier protein] <=> 3-Oxotetradecanoyl-[acp] + CO2 + Acyl-carrier protein (R04726, EC 2.3.1.179). Catalysed by 3-oxoacyl-[acyl-carrier-protein] synthase II: FVA74_07060.
- 3-Oxotetradecanoyl-[acp] <=> (3R)-3-Hydroxytetradecanoyl-[acyl-carrier protein]. (3R)-3-Hydroxytetradecanoyl-[acyl-carrier protein] + NADP+ <=> 3-Oxotetradecanoyl-[acp] + NADPH + H+ (R04566, EC 1.1.1.100). Catalysed by 3-oxoacyl-[acyl-carrier protein] reductase: FVA74_01465, FVA74_02455, FVA74_05045, FVA74_05125, FVA74_05130, FVA74_05240, FVA74_12250, FVA74_12580, FVA74_12590, FVA74_12595.
- Tetradecanoyl-[acp] + Malonyl-[acyl-carrier protein] <=> 3-Oxohexadecanoyl-[acp]. Tetradecanoyl-[acp] + Malonyl-[acyl-carrier protein] <=> 3-Oxohexadecanoyl-[acp] + CO2 + Acyl-carrier protein (R04968, EC 2.3.1.179). Catalysed by 3-oxoacyl-[acyl-carrier-protein] synthase II: FVA74_07060.
- 3-Oxohexadecanoyl-[acp] <=> (3R)-3-Hydroxypalmitoyl-[acyl-carrier protein]. (3R)-3-Hydroxypalmitoyl-[acyl-carrier protein] + NADP+ <=> 3-Oxohexadecanoyl-[acp] + NADPH + H+ (R04543, EC 1.1.1.100). Catalysed by 3-oxoacyl-[acyl-carrier protein] reductase: FVA74_01465, FVA74_02455, FVA74_05045, FVA74_05125, FVA74_05130, FVA74_05240, FVA74_12250, FVA74_12580, FVA74_12590, FVA74_12595.
- Propenoyl-CoA <=> Propanoyl-CoA. Propanoyl-CoA + NADP+ <=> Propenoyl-CoA + NADPH + H+ (R00919, EC 1.3.1.-). Catalysed by acrylyl-CoA reductase (NADPH): FVA74_13255.
- Propanoyl-CoA <=> (S)-Methylmalonyl-CoA. ATP + Propanoyl-CoA + HCO3- <=> ADP + Orthophosphate + (S)-Methylmalonyl-CoA (R01859, EC 6.4.1.3). Catalysed by acetyl-CoA/propionyl-CoA/long-chain acyl-CoA carboxylase, biotin carboxylase, biotin carboxyl carrier protein: FVA74_03880, FVA74_11930; propionyl-CoA/long-chain acyl-CoA carboxylase carboxyl transferase subunit: FVA74_03915.
- 3-Methylfumaryl-CoA <=> (3S)-Citramalyl-CoA. 3-Methylfumaryl-CoA + H2O <=> (3S)-Citramalyl-CoA (R09282, EC 4.2.1.153). Catalysed by 3-methylfumaryl-CoA hydratase: FVA74_01335.
- OPC8-CoA <=> trans-2-Enoyl-OPC8-CoA. OPC8-CoA + FAD <=> trans-2-Enoyl-OPC8-CoA + FADH2 (R07888, EC 1.3.3.6). Catalysed by acyl-CoA oxidase: FVA74_02025.
- 3-Oxo-OPC8-CoA <=> OPC6-CoA. OPC6-CoA + Acetyl-CoA <=> CoA + 3-Oxo-OPC8-CoA (R07891, EC 2.3.1.16). Catalysed by acetyl-CoA acyltransferase: FVA74_03615, FVA74_06765.
- OPC6-CoA <=> trans-2-Enoyl-OPC6-CoA. OPC6-CoA + FAD <=> trans-2-Enoyl-OPC6-CoA + FADH2 (R07892, EC 1.3.3.6). Catalysed by acyl-CoA oxidase: FVA74_02025.
- 3-Oxo-OPC6-CoA <=> OPC4-CoA. OPC4-CoA + Acetyl-CoA <=> CoA + 3-Oxo-OPC6-CoA (R07895, EC 2.3.1.16). Catalysed by acetyl-CoA acyltransferase: FVA74_03615, FVA74_06765.
- OPC4-CoA <=> trans-2-Enoyl-OPC4-CoA. OPC4-CoA + FAD <=> trans-2-Enoyl-OPC4-CoA + FADH2 (R07896, EC 1.3.3.6). Catalysed by acyl-CoA oxidase: FVA74_02025.
- 3-Oxo-OPC4-CoA <=> (+)-7-Isojasmonic acid CoA. (+)-7-Isojasmonic acid CoA + Acetyl-CoA <=> CoA + 3-Oxo-OPC4-CoA (R07899, EC 2.3.1.16). Catalysed by acetyl-CoA acyltransferase: FVA74_03615, FVA74_06765.
- Pyruvate <=> Oxaloacetate. ATP + Pyruvate + HCO3- <=> ADP + Orthophosphate + Oxaloacetate (R00344, EC 6.4.1.1). Catalysed by pyruvate carboxylase: FVA74_05565.
- 2-Oxoglutarate <=> L-Glutamate. L-Glutamate + NADP+ + H2O <=> 2-Oxoglutarate + Ammonia + NADPH + H+ (R00248, EC 1.4.1.13, 1.4.1.4). Catalysed by glutamate dehydrogenase (NADP+): FVA74_06925; glutamate synthase (NADPH) large chain: gltB (FVA74_06405); glutamate synthase (NADPH) small chain: FVA74_06400.
- D-Erythrose 4-phosphate + Glycerone phosphate <=> Sedoheptulose 1,7-bisphosphate. Sedoheptulose 1,7-bisphosphate <=> Glycerone phosphate + D-Erythrose 4-phosphate (R01829, EC 4.1.2.13). Catalysed by fructose-bisphosphate aldolase, class II: fbaA.
- Uroporphyrinogen III <=> Precorrin 2. 2 S-Adenosyl-L-methionine + Uroporphyrinogen III <=> 2 S-Adenosyl-L-homocysteine + Precorrin 2 (R03194, EC 2.1.1.107). Catalysed by uroporphyrin-III C-methyltransferase: cobA (FVA74_08515).
- Geranylgeranyl diphosphate <=> Prephytoene diphosphate. 2 Geranylgeranyl diphosphate <=> Diphosphate + Prephytoene diphosphate (R02065, EC 2.5.1.32). Catalysed by 15-cis-phytoene synthase: FVA74_00840.
- Prephytoene diphosphate <=> 15-cis-Phytoene. Prephytoene diphosphate <=> Diphosphate + 15-cis-Phytoene (R04218, EC 2.5.1.32). Catalysed by 15-cis-phytoene synthase: FVA74_00840.
- (1R,10aS)-1,4,10,10a-Tetrahydrophenazine-1-carboxylate <=> (10aS)-10,10a-Dihydrophenazine-1-carboxylate. (1R,10aS)-1,4,10,10a-Tetrahydrophenazine-1-carboxylate + Oxygen <=> (10aS)-10,10a-Dihydrophenazine-1-carboxylate + Hydrogen peroxide (R11491, EC 1.10.3.16). Catalysed by dihydrophenazinedicarboxylate synthase: pdxH (FVA74_10700).
- Dolichyl phosphate D-mannose + [Protein]-L-serine <=> (Man)1 (Ser/Thr)1. Dolichyl phosphate D-mannose + [Protein]-L-serine <=> Dolichyl phosphate + G13027 (R07620, EC 2.4.1.109). Catalysed by dolichyl-phosphate-mannose-protein mannosyltransferase: FVA74_10665.
- 5-Oxopentanoate <=> Glutarate. 5-Oxopentanoate + NAD+ + H2O <=> Glutarate + NADH + H+ (R02401, EC 1.2.1.20). Catalysed by succinate-semialdehyde dehydrogenase / glutarate-semialdehyde dehydrogenase: FVA74_10080, FVA74_11465.
- Glutaryl-CoA <=> Crotonoyl-CoA. Glutaryl-CoA + Electron-transferring flavoprotein <=> Crotonoyl-CoA + Reduced electron-transferring flavoprotein + CO2 (R02488, EC 1.3.8.6). Catalysed by glutaryl-CoA dehydrogenase: FVA74_12670.
- L-2-Aminoadipate <=> 2-Oxoadipate. L-2-Aminoadipate + 2-Oxoglutarate <=> 2-Oxoadipate + L-Glutamate (R01939, EC 2.6.1.39). Catalysed by 2-aminoadipate transaminase: FVA74_00055.
- D-Glycerate <=> 2-Phospho-D-glycerate. D-Glycerate + ATP <=> 2-Phospho-D-glycerate + ADP (R08572, EC 2.7.1.165). Catalysed by glycerate 2-kinase: FVA74_12305.
- 2-Phosphoglycolate <=> Glycolate. 2-Phosphoglycolate + H2O <=> Glycolate + Orthophosphate (R01334, EC 3.1.3.18). Catalysed by phosphoglycolate phosphatase: FVA74_13320.
- Glycolate + Oxygen <=> Glyoxylate + Hydrogen peroxide (R00475, EC 1.1.3.15). Catalysed by glycolate dehydrogenase FAD-linked subunit: FVA74_11455.
- Glyoxylate + L-Glutamate <=> 2-Oxoglutarate + Glycine. Glycine + 2-Oxoglutarate <=> Glyoxylate + L-Glutamate (R00372, EC 2.6.1.-). Catalysed by 2-aminoadipate transaminase: FVA74_00055.
- Glyoxylate <=> Glycine. L-Alanine + Glyoxylate <=> Pyruvate + Glycine (R00369, EC 2.6.1.-). Catalysed by 2-aminoadipate transaminase: FVA74_00055.
- Malonyl-[acp] methyl ester <=> 3-Ketoglutaryl-[acp] methyl ester. Malonyl-[acp] methyl ester + Malonyl-[acyl-carrier protein] <=> 3-Ketoglutaryl-[acp] methyl ester + CO2 + Acyl-carrier protein (R10115, EC 2.3.1.179). Catalysed by 3-oxoacyl-[acyl-carrier-protein] synthase II: FVA74_07060.
- 3-Ketoglutaryl-[acp] methyl ester <=> 3-Hydroxyglutaryl-[acp] methyl ester. 3-Ketoglutaryl-[acp] methyl ester + NADPH + H+ <=> 3-Hydroxyglutaryl-[acp] methyl ester + NADP+ (R10116, EC 1.1.1.100). Catalysed by 3-oxoacyl-[acyl-carrier protein] reductase: FVA74_01465, FVA74_02455, FVA74_05045, FVA74_05125, FVA74_05130, FVA74_05240, FVA74_12250, FVA74_12580, FVA74_12590, FVA74_12595.
- Glutaryl-[acp] methyl ester <=> 3-Ketopimeloyl-[acp] methyl ester. Glutaryl-[acp] methyl ester + Malonyl-[acyl-carrier protein] <=> 3-Ketopimeloyl-[acp] methyl ester + CO2 + Acyl-carrier protein (R10119, EC 2.3.1.179). Catalysed by 3-oxoacyl-[acyl-carrier-protein] synthase II: FVA74_07060.
- 3-Ketopimeloyl-[acp] methyl ester <=> 3-Hydroxypimeloyl-[acp] methyl ester. 3-Ketopimeloyl-[acp] methyl ester + NADPH + H+ <=> 3-Hydroxypimeloyl-[acp] methyl ester + NADP+ (R10120, EC 1.1.1.100). Catalysed by 3-oxoacyl-[acyl-carrier protein] reductase: FVA74_01465, FVA74_02455, FVA74_05045, FVA74_05125, FVA74_05130, FVA74_05240, FVA74_12250, FVA74_12580, FVA74_12590, FVA74_12595.
- Uridine <=> alpha-D-Ribose 1-phosphate. Uridine + Orthophosphate <=> Uracil + alpha-D-Ribose 1-phosphate (R01876, EC 2.4.2.3). Catalysed by uridine phosphorylase: FVA74_13015.
- Thiamin monophosphate <=> Thiamin diphosphate. ATP + Thiamin monophosphate <=> ADP + Thiamin diphosphate (R00617, EC 2.7.4.16). Catalysed by thiamine-monophosphate kinase: thiL (FVA74_04685).
- 2-Methoxy-6-all-trans-polyprenyl-1,4-benzoquinol <=> 5-Methoxy-2-methyl-3-(all-trans-polyprenyl)benzene-1,4-diol. S-Adenosyl-L-methionine + 2-Methoxy-6-all-trans-polyprenyl-1,4-benzoquinol <=> S-Adenosyl-L-homocysteine + 5-Methoxy-2-methyl-3-(all-trans-polyprenyl)benzene-1,4-diol (R09737, EC 2.1.1.201). Catalysed by demethylmenaquinone methyltransferase / 2-methoxy-6-polyprenyl-1,4-benzoquinol methylase: ubiE.
- UDP-glucose <=> UDP-glucuronate. UDP-glucose + H2O + 2 NAD+ <=> UDP-glucuronate + 2 NADH + 2 H+ (R00286, EC 1.1.1.22). Catalysed by UDPglucose 6-dehydrogenase: FVA74_03930.
- D-Xylulose <=> D-Xylulose 5-phosphate. ATP + D-Xylulose <=> ADP + D-Xylulose 5-phosphate (R01639, EC 2.7.1.17). Catalysed by xylulokinase: FVA74_03275.
- 2-(1,2-Epoxy-1,2-dihydrophenyl)acetyl-CoA <=> 2-Oxepin-2(3H)-ylideneacetyl-CoA (R09837, EC 5.3.3.18). Catalysed by 2-(1,2-epoxy-1,2-dihydrophenyl)acetyl-CoA isomerase: FVA74_07595.
- 3-Oxo-5,6-dehydrosuberyl-CoA <=> 5-Carboxy-2-pentenoyl-CoA. 3-Oxo-5,6-dehydrosuberyl-CoA + CoA <=> 5-Carboxy-2-pentenoyl-CoA + Acetyl-CoA (R09839, EC 2.3.1.223). Catalysed by 2-(1,2-epoxy-1,2-dihydrophenyl)acetyl-CoA isomerase: FVA74_07595.
- 3-Oxoadipyl-CoA <=> Succinyl-CoA. Succinyl-CoA + Acetyl-CoA <=> CoA + 3-Oxoadipyl-CoA (R00829, EC 2.3.1.16). Catalysed by acetyl-CoA acyltransferase: FVA74_03615, FVA74_06765.
- Oxaloacetate <=> L-Aspartate. L-Aspartate + 2-Oxoglutarate <=> Oxaloacetate + L-Glutamate (R00355, EC 2.6.1.1). Catalysed by aspartate aminotransferase: FVA74_03060.
- (6Z,9Z,12Z,15Z,18Z,21Z)-Tetracosahexaenoyl-CoA => (2E,6Z,9Z,12Z,15Z,18Z,21Z)-Tetracosaheptaenoyl-CoA. (6Z,9Z,12Z,15Z,18Z,21Z)-Tetracosahexaenoyl-CoA + Oxygen <=> (2E,6Z,9Z,12Z,15Z,18Z,21Z)-Tetracosaheptaenoyl-CoA + Hydrogen peroxide (R07934, EC 1.3.3.6). Catalysed by acyl-CoA oxidase: FVA74_02025.
- (6Z,9Z,12Z,15Z,18Z)-Tetracosapentaenoyl-CoA => (2E,6Z,9Z,12Z,15Z,18Z)-Tetracosahexaenoyl-CoA. (6Z,9Z,12Z,15Z,18Z)-Tetracosapentaenoyl-CoA + Oxygen <=> (2E,6Z,9Z,12Z,15Z,18Z)-Tetracosahexaenoyl-CoA + Hydrogen peroxide (R07950, EC 1.3.3.6). Catalysed by acyl-CoA oxidase: FVA74_02025.
- Anthraniloyl-CoA <=> 2-Methylquinolin-4-ol. Anthraniloyl-CoA + 2 Malonyl-CoA <=> 2-Methylquinolin-4-ol + 3 CO2 + 3 CoA (R12049, EC 2.3.1.-). Catalysed by acyl carrier protein: FVA74_07055.
- Indoleglycerol phosphate <=> Indole. Indoleglycerol phosphate <=> Indole + D-Glyceraldehyde 3-phosphate (R02340, EC 4.2.1.20). Catalysed by tryptophan synthase alpha chain: FVA74_06415; tryptophan synthase beta chain: trpB.
- Acetate <=> Acetyl-CoA. ATP + Acetate + CoA <=> AMP + Diphosphate + Acetyl-CoA (R00235, EC 6.2.1.1). Catalysed by acetyl-CoA synthetase: acs (FVA74_00980), acs (FVA74_03445).
- 2-Oxo-3-hydroxy-4-phosphobutanoate <=> O-Phospho-4-hydroxy-L-threonine. O-Phospho-4-hydroxy-L-threonine + 2-Oxoglutarate <=> 2-Oxo-3-hydroxy-4-phosphobutanoate + L-Glutamate (R05085, EC 2.6.1.52). Catalysed by phosphoserine aminotransferase: FVA74_11800.
- Thiamin monophosphate <=> Thiamine. Thiamin monophosphate + H2O <=> Thiamine + Orthophosphate (R02135, EC 3.1.3.1, 3.1.3.100). Catalysed by alkaline phosphatase: FVA74_00655; ribosome biogenesis GTPase / thiamine phosphate phosphatase: rsgA (FVA74_09655).
- 2-trans,6-trans-Farnesal <=> Farnesoic acid. 2-trans,6-trans-Farnesal + NAD+ + H2O <=> Farnesoic acid + NADH + H+ (R08146, EC 1.2.1.3). Catalysed by aldehyde dehydrogenase (NAD+): FVA74_01470, FVA74_09015, FVA74_10615.
- Coenzyme F420-0 <=> Coenzyme F420-1. Coenzyme F420-0 + GTP + L-Glutamate <=> Coenzyme F420-1 + GDP + Orthophosphate (R09399, EC 6.3.2.31). Catalysed by coenzyme F420-0:L-glutamate ligase / coenzyme F420-1:gamma-L-glutamate ligase: FVA74_01100.
- Coenzyme F420-1 <=> Coenzyme F420. Coenzyme F420-1 + GTP + L-Glutamate <=> Coenzyme F420 + GDP + Orthophosphate (R09400, EC 6.3.2.34). Catalysed by coenzyme F420-0:L-glutamate ligase / coenzyme F420-1:gamma-L-glutamate ligase: FVA74_01100.
- L-Threonine <=> 2-Oxobutanoate. L-Threonine <=> 2-Oxobutanoate + Ammonia (R00996, EC 4.3.1.19). Catalysed by threonine dehydratase: FVA74_10410.
- Very-long-chain acyl-CoA <=> Very-long-chain alpha-carboxyacyl-CoA. ATP + Very-long-chain acyl-CoA + HCO3- <=> ADP + Orthophosphate + Very-long-chain alpha-carboxyacyl-CoA (R13256, EC 6.4.1.-). Catalysed by acetyl-CoA/propionyl-CoA/long-chain acyl-CoA carboxylase, biotin carboxylase, biotin carboxyl carrier protein: FVA74_03880, FVA74_11930; propionyl-CoA/long-chain acyl-CoA carboxylase carboxyl transferase subunit: FVA74_03915.
- (2R)-O-Phospho-3-sulfolactate <=> (2R)-3-Sulfolactate. (2R)-O-Phospho-3-sulfolactate + H2O <=> (2R)-3-Sulfolactate + Orthophosphate (R05789, EC 3.1.3.71). Catalysed by 2-phosphosulfolactate phosphatase: FVA74_02630.
- L-Arginine <=> L-Ornithine + Urea. L-Arginine + H2O <=> L-Ornithine + Urea (R00551, EC 3.5.3.1). Catalysed by arginase: FVA74_09495.
- Propanoyl-CoA <=> Propenoyl-CoA. Propanoyl-CoA + Oxygen <=> Propenoyl-CoA + Hydrogen peroxide (R12356, EC 1.3.3.6). Catalysed by acyl-CoA oxidase: FVA74_02025.
- 3-Oxopropanoate <=> Acetyl-CoA. 3-Oxopropanoate + CoA + NAD+ <=> Acetyl-CoA + CO2 + NADH + H+ (R00705, EC 1.2.1.18, 1.2.1.27). Catalysed by malonate-semialdehyde dehydrogenase (acetylating) / methylmalonate-semialdehyde dehydrogenase: FVA74_01175.
- 3-Oxopropanoate <=> Acetyl-CoA. 3-Oxopropanoate + CoA + NADP+ <=> Acetyl-CoA + CO2 + NADPH + H+ (R00706, EC 1.2.1.18). Catalysed by malonate-semialdehyde dehydrogenase (acetylating) / methylmalonate-semialdehyde dehydrogenase: FVA74_01175.
- Ascorbate <=> L-Ascorbate 6-phosphate. Protein N(pi)-phospho-L-histidine + Ascorbate <=> Protein histidine + L-Ascorbate 6-phosphate (R07671, EC 2.7.1.194). Catalysed by ascorbate PTS system EIIA or EIIAB component: FVA74_03855.
- L-Ribulose 5-phosphate <=> D-Xylulose 5-phosphate (R05850, EC 5.1.3.4). Catalysed by L-ribulose-5-phosphate 4-epimerase: FVA74_03195.
- Uracil <=> (Z)-3-Ureidoacrylate peracid. Uracil + Reduced FMN + Oxygen <=> (Z)-3-Ureidoacrylate peracid + FMN (R09936, EC 1.14.99.46). Catalysed by pyrimidine oxygenase: FVA74_02570.
- L-Serine <=> Pyruvate. L-Serine <=> Pyruvate + Ammonia (R00220, EC 4.3.1.19). Catalysed by threonine dehydratase: FVA74_10410.
- 3-Aminopropanal <=> beta-Alanine. 3-Aminopropanal + NAD+ + H2O <=> beta-Alanine + NADH + H+ (R00904, EC 1.2.1.3). Catalysed by aldehyde dehydrogenase (NAD+): FVA74_01470, FVA74_09015, FVA74_10615.
- CDP-4-dehydro-6-deoxy-D-glucose <=> CDP-4-dehydro-3,6-dideoxy-D-glucose. CDP-4-dehydro-3,6-dideoxy-D-glucose + NAD+ + H2O <=> CDP-4-dehydro-6-deoxy-D-glucose + NADH + H+ (R03391, EC 1.17.1.1). Catalysed by CDP-4-dehydro-6-deoxyglucose reductase, E1: FVA74_04140.
- CDP-4-dehydro-6-deoxy-D-glucose <=> CDP-4-dehydro-3,6-dideoxy-D-glucose. CDP-4-dehydro-3,6-dideoxy-D-glucose + NADP+ + H2O <=> CDP-4-dehydro-6-deoxy-D-glucose + NADPH + H+ (R03392, EC 1.17.1.1). Catalysed by CDP-4-dehydro-6-deoxyglucose reductase, E1: FVA74_04140.
- L-Glutamate + L-Cysteine <=> gamma-L-Glutamyl-L-cysteine. ATP + L-Glutamate + L-Cysteine <=> ADP + Orthophosphate + gamma-L-Glutamyl-L-cysteine (R00894, EC 6.3.2.2). Catalysed by glutamate---cysteine ligase / carboxylate-amine ligase: FVA74_13185.
- UDP-N-acetyl-alpha-D-glucosamine <=> UDP-N-acetyl-2-amino-2-deoxy-D-glucuronate. UDP-N-acetyl-alpha-D-glucosamine + 2 NAD+ + H2O <=> UDP-N-acetyl-2-amino-2-deoxy-D-glucuronate + 2 NADH + 2 H+ (R00421, EC 1.1.1.136). Catalysed by UDP-N-acetyl-D-glucosamine dehydrogenase: FVA74_04040.
- Decaprenol phosphate + UDP-N-acetyl-D-glucosamine <=> GlcNAc-pyrophosphoryldecaprenol. UDP-N-acetyl-D-glucosamine + Decaprenol phosphate <=> UMP + GlcNAc-pyrophosphoryldecaprenol (R12075, EC 2.7.8.35). Catalysed by UDP-GlcNAc:undecaprenyl-phosphate/decaprenyl-phosphate GlcNAc-1-phosphate transferase: FVA74_09350.
- GlcNAc-pyrophosphoryldecaprenol + dTDP-L-rhamnose <=> Rhamnosyl-N-acetyl-glucosaminyl-decaprenyl diphosphate. dTDP-L-rhamnose + GlcNAc-pyrophosphoryldecaprenol <=> dTDP + Rhamnosyl-N-acetyl-glucosaminyl-decaprenyl diphosphate (R12077, EC 2.4.1.289). Catalysed by N-acetylglucosaminyl-diphospho-decaprenol L-rhamnosyltransferase: FVA74_03985.
- 1D-myo-Inositol 3-phosphate <=> myo-Inositol. 1D-myo-Inositol 3-phosphate + H2O <=> myo-Inositol + Orthophosphate (R01187, EC 3.1.3.25). Catalysed by myo-inositol-1(or 4)-monophosphatase: FVA74_12695.
- N4-Acetylaminobutanal <=> 4-Acetamidobutanoate. N4-Acetylaminobutanal + NAD+ + H2O <=> 4-Acetamidobutanoate + NADH + H+ (R05050, EC 1.2.1.3). Catalysed by aldehyde dehydrogenase (NAD+): FVA74_01470, FVA74_09015, FVA74_10615.
- 1-Acyl-sn-glycerol 3-phosphate <=> Phosphatidate. Phosphatidate + CoA <=> 1-Acyl-sn-glycerol 3-phosphate + Acyl-CoA (R02241, EC 2.3.1.51). Catalysed by 1-acyl-sn-glycerol-3-phosphate acyltransferase: FVA74_04640, FVA74_05590.
- 2,5-Dioxopentanoate <=> 2-Oxoglutarate. 2,5-Dioxopentanoate + NADP+ + H2O <=> 2-Oxoglutarate + NADPH + H+ (R00264, EC 1.2.1.3). Catalysed by aldehyde dehydrogenase (NAD+): FVA74_01470, FVA74_09015, FVA74_10615.
- 3-(Methylthio)propanoyl-CoA <=> 3-(Methylthio)acryloyl-CoA. 3-(Methylthio)propanoyl-CoA + Acceptor <=> 3-(Methylthio)acryloyl-CoA + Reduced acceptor (R11130, EC 1.3.99.41). Catalysed by 3-(methylsulfanyl)propanoyl-CoA dehydrogenase: FVA74_11720.
- Phosphatidate <=> CDP-diacylglycerol. CTP + Phosphatidate <=> Diphosphate + CDP-diacylglycerol (R01799, EC 2.7.7.41). Catalysed by phosphatidate cytidylyltransferase: FVA74_08335.
- L-Arogenate <=> L-Phenylalanine. L-Arogenate <=> L-Phenylalanine + H2O + CO2 (R00691, EC 4.2.1.51). Catalysed by prephenate dehydratase: pheA.
- Sphingosine 1-phosphate <=> Ethanolamine phosphate. Sphingosine 1-phosphate <=> Ethanolamine phosphate + Hexadecenal (R06516, EC 4.1.2.27). Catalysed by sphinganine-1-phosphate aldolase: FVA74_08235.
- Nitrite <=> Ammonia. Ammonia + 3 NAD+ + 2 H2O <=> Nitrite + 3 NADH + 3 H+ (R00787, EC 1.7.1.15). Catalysed by nitrite reductase (NADH) large subunit: nirB (FVA74_08510); nitrite reductase (NADH) small subunit: nirD (FVA74_08505).
- Starch <=> D-Glucose 1-phosphate. Starch + Orthophosphate <=> Amylose + D-Glucose 1-phosphate (R02111, EC 2.4.1.1). Catalysed by glycogen debranching enzyme: glgX (FVA74_08250).
- D-Glucose 1-phosphate <=> D-Glucose 6-phosphate (R08639, EC 5.4.2.2). Catalysed by phosphoglucomutase: FVA74_13105.
- Hexadecanoic acid <=> Palmitoyl-CoA. ATP + Hexadecanoic acid + CoA <=> AMP + Palmitoyl-CoA + Diphosphate (R01280, EC 6.2.1.3). Catalysed by long-chain-fatty-acid---CoA ligase: FVA74_00930, FVA74_05580, FVA74_07990, FVA74_12240.
- D-Ribose 5-phosphate <=> 5-Phospho-alpha-D-ribose 1-diphosphate. ATP + D-Ribose 5-phosphate <=> AMP + 5-Phospho-alpha-D-ribose 1-diphosphate (R01049, EC 2.7.6.1). Catalysed by ribose-phosphate pyrophosphokinase: FVA74_10570.
- D-Ribose 5-phosphate + D-Glyceraldehyde 3-phosphate + L-Glutamine <=> Pyridoxal phosphate. D-Ribose 5-phosphate + D-Glyceraldehyde 3-phosphate + L-Glutamine <=> Pyridoxal phosphate + L-Glutamate + 3 H2O + Orthophosphate (R10089, EC 4.3.3.6). Catalysed by pyridoxal 5'-phosphate synthase pdxS subunit: pdxS (FVA74_06680); pyridoxal 5'-phosphate synthase pdxT subunit: pdxT (FVA74_06675).
- 2-Oxoadipate <=> Glutaryl-CoA. 2-Oxoadipate + CoA + NAD+ <=> Glutaryl-CoA + CO2 + NADH + H+ (R01933, EC 1.2.1.-). Catalysed by dihydrolipoyl dehydrogenase: lpdA.
- 3-Dehydroshikimate <=> 3,4-Dihydroxybenzoate. 3-Dehydroshikimate <=> 3,4-Dihydroxybenzoate + H2O (R01627, EC 4.2.1.118). Catalysed by 3-dehydroshikimate dehydratase: FVA74_03530.
- Malonyl-[acyl-carrier protein] + Hexadecanoyl-[acp] <=> 3-Oxostearoyl-[acp]. Hexadecanoyl-[acp] + Malonyl-[acyl-carrier protein] <=> 3-Oxostearoyl-[acp] + Acyl-carrier protein + CO2 (R07762, EC 2.3.1.179). Catalysed by 3-oxoacyl-[acyl-carrier-protein] synthase II: FVA74_07060.
- 3-Oxostearoyl-[acp] <=> (3R)-3-Hydroxyoctadecanoyl-[acyl-carrier protein]. 3-Oxostearoyl-[acp] + NADPH + H+ <=> (3R)-3-Hydroxyoctadecanoyl-[acyl-carrier protein] + NADP+ (R07763, EC 1.1.1.100). Catalysed by 3-oxoacyl-[acyl-carrier protein] reductase: FVA74_01465, FVA74_02455, FVA74_05045, FVA74_05125, FVA74_05130, FVA74_05240, FVA74_12250, FVA74_12580, FVA74_12590, FVA74_12595.
- Octanoic acid <=> [Lipoyl-carrier protein E2]-N6-octanoyl-L-lysine. ATP + Octanoic acid + Lipoyl-carrier protein E2 <=> [Lipoyl-carrier protein E2]-N6-octanoyl-L-lysine + AMP + Diphosphate (R12429, EC 6.3.1.20). Catalysed by lipoate---protein ligase: FVA74_13160.
- CoA <=> Acyl-carrier protein. CoA + Apo-[acyl-carrier protein] <=> Adenosine 3',5'-bisphosphate + Acyl-carrier protein (R01625, EC 2.7.8.7). Catalysed by holo-[acyl-carrier protein] synthase: FVA74_02940.
- Acetoacetyl-CoA <=> Acetoacetate. Succinyl-CoA + Acetoacetate <=> Succinate + Acetoacetyl-CoA (R00410, EC 2.8.3.5). Catalysed by 3-oxoacid CoA-transferase subunit A: FVA74_03585; 3-oxoacid CoA-transferase subunit B: FVA74_03590.
- 3-Oxopropanoate <=> beta-Alanine. beta-Alanine + 2-Oxoglutarate <=> 3-Oxopropanoate + L-Glutamate (R00908, EC 2.6.1.55). Catalysed by taurine---2-oxoglutarate transaminase: FVA74_01170, FVA74_04745.
- Propanoyl-CoA <=> Propanoyl phosphate. Propanoyl-CoA + Orthophosphate <=> Propanoyl phosphate + CoA (R00921, EC 2.3.1.8). Catalysed by phosphate acetyltransferase: FVA74_03365.
- Propanoyl-CoA <=> 2-Methylacetoacetyl-CoA. Propanoyl-CoA + Acetyl-CoA <=> CoA + 2-Methylacetoacetyl-CoA (R00927, EC 2.3.1.16). Catalysed by acetyl-CoA acyltransferase: FVA74_03615, FVA74_06765.
- Propanoyl-CoA <=> Enzyme N6-(S-propyldihydrolipoyl)lysine. Propanoyl-CoA + Enzyme N6-(dihydrolipoyl)lysine <=> CoA + Enzyme N6-(S-propyldihydrolipoyl)lysine (R10998, EC 2.3.1.168). Catalysed by 2-oxoisovalerate dehydrogenase E2 component (dihydrolipoyl transacylase): FVA74_00185, FVA74_07785.
- 2,5-Dichloro-4-oxohex-2-enedioate <=> 2,5-Dichloro-carboxymethylenebut-2-en-4-olide. 2,5-Dichloro-carboxymethylenebut-2-en-4-olide + H2O <=> 2,5-Dichloro-4-oxohex-2-enedioate (R06835, EC 3.1.1.45). Catalysed by carboxymethylenebutenolidase: FVA74_04435.
- Fumarate <=> L-Aspartate. L-Aspartate <=> Fumarate + Ammonia (R00490, EC 4.3.1.1). Catalysed by aspartate ammonia-lyase: FVA74_08970.
- L-Glutamate <=> L-Glutamine. L-Glutamine + H2O <=> L-Glutamate + Ammonia (R00256, EC 3.5.1.2, 6.3.5.5). Catalysed by glutaminase: FVA74_04995, glsA (FVA74_09065); carbamoyl-phosphate synthase large subunit: carB; carbamoyl-phosphate synthase small subunit: carA; phosphoribosylformylglycinamidine synthase subunit PurQ / glutaminase: purQ.
- 2-Oxoglutarate <=> L-Glutamate. 2 L-Glutamate + NADP+ <=> L-Glutamine + 2-Oxoglutarate + NADPH + H+ (R00114, EC 1.4.1.13). Catalysed by glutamate synthase (NADPH) large chain: gltB; glutamate synthase (NADPH) small chain: FVA74_06400.
- L-Glutamate <=> (S)-1-Pyrroline-5-carboxylate. (S)-1-Pyrroline-5-carboxylate + NAD+ + 2 H2O <=> L-Glutamate + NADH + H+ (R00707, EC 1.2.1.88). Catalysed by 1-pyrroline-5-carboxylate dehydrogenase: FVA74_11430; RHH-type transcriptional regulator, proline utilization regulon repressor / proline dehydrogenase / delta 1-pyrroline-5-carboxylate dehydrogenase: FVA74_00540, FVA74_13215.
- (4R)-4-Hydroxy-2-oxoglutarate <=> L-erythro-4-Hydroxyglutamate. L-erythro-4-Hydroxyglutamate + 2-Oxoglutarate <=> (4R)-4-Hydroxy-2-oxoglutarate + L-Glutamate (R05052, EC 2.6.1.1). Catalysed by aspartate aminotransferase: FVA74_03060.
- L-erythro-4-Hydroxyglutamate <=> L-1-Pyrroline-3-hydroxy-5-carboxylate. L-1-Pyrroline-3-hydroxy-5-carboxylate + NAD+ + 2 H2O <=> L-erythro-4-Hydroxyglutamate + NADH + H+ (R04444, EC 1.2.1.88). Catalysed by 1-pyrroline-5-carboxylate dehydrogenase: FVA74_11430; RHH-type transcriptional regulator, proline utilization regulon repressor / proline dehydrogenase / delta 1-pyrroline-5-carboxylate dehydrogenase: FVA74_00540, FVA74_13215.
- L-erythro-4-Hydroxyglutamate <=> L-1-Pyrroline-3-hydroxy-5-carboxylate. L-1-Pyrroline-3-hydroxy-5-carboxylate + NADP+ + 2 H2O <=> L-erythro-4-Hydroxyglutamate + NADPH + H+ (R04445, EC 1.2.1.88). Catalysed by 1-pyrroline-5-carboxylate dehydrogenase: FVA74_11430; RHH-type transcriptional regulator, proline utilization regulon repressor / proline dehydrogenase / delta 1-pyrroline-5-carboxylate dehydrogenase: FVA74_00540, FVA74_13215.
- L-erythro-4-Hydroxyglutamate <=> L-4-Hydroxyglutamate semialdehyde. L-erythro-4-Hydroxyglutamate + NADH + H+ <=> L-4-Hydroxyglutamate semialdehyde + NAD+ + H2O (R05051, EC 1.2.1.88). Catalysed by 1-pyrroline-5-carboxylate dehydrogenase: FVA74_11430; RHH-type transcriptional regulator, proline utilization regulon repressor / proline dehydrogenase / delta 1-pyrroline-5-carboxylate dehydrogenase: FVA74_00540, FVA74_13215.
- Glyoxylate <=> Glycolate. Glycolate + Acceptor <=> Glyoxylate + Reduced acceptor (R00476, EC 1.1.99.14). Catalysed by glycolate dehydrogenase FAD-linked subunit: FVA74_11455.
- Pyridoxine <=> Pyridoxine phosphate. ATP + Pyridoxine <=> ADP + Pyridoxine phosphate (R01909, EC 2.7.1.35). Catalysed by pyridoxine kinase: pdxY (FVA74_06690).
- Glycine <=> L-Threonine. L-Threonine <=> Glycine + Acetaldehyde (R00751, EC 4.1.2.48). Catalysed by threonine aldolase: FVA74_00945.
- Acetate <=> Acetyl adenylate. ATP + Acetate <=> Diphosphate + Acetyl adenylate (R00316, EC 6.2.1.1). Catalysed by acetyl-CoA synthetase: acs.
- Acetyl adenylate <=> Acetyl-CoA. Acetyl adenylate + CoA <=> AMP + Acetyl-CoA (R00236, EC 6.2.1.1). Catalysed by acetyl-CoA synthetase: acs.
- Acetaldehyde <=> Acetate. Acetaldehyde + NAD+ + H2O <=> Acetate + NADH + H+ (R00710, EC 1.2.1.3). Catalysed by aldehyde dehydrogenase (NAD+): FVA74_01470, FVA74_09015, FVA74_10615.
- Acetyl phosphate <=> Acetate. Acetyl phosphate + H2O <=> Acetate + Orthophosphate (R00317, EC 3.6.1.7). Catalysed by acylphosphatase: FVA74_11185.
- Pyruvate <=> Acetyl-CoA. Pyruvate + CoA + NAD+ <=> Acetyl-CoA + CO2 + NADH + H+ (R00209, EC 1.2.1.104). Catalysed by pyruvate dehydrogenase E1 component: aceE (FVA74_07035); dihydrolipoyl dehydrogenase: lpdA; pyruvate dehydrogenase E2 component (dihydrolipoyllysine-residue acetyltransferase): sucB (FVA74_06880).
- Pyruvate <=> (S)-Lactate. (S)-Lactate + NAD+ <=> Pyruvate + NADH + H+ (R00703, EC 1.1.1.27). Catalysed by L-lactate dehydrogenase: FVA74_05080.
- Pyruvate <=> L-Cysteine. L-Cysteine + H2O <=> Hydrogen sulfide + Pyruvate + Ammonia (R00782, EC 4.4.1.13). Catalysed by cysteine-S-conjugate beta-lyase: FVA74_07590.
- L-Cystine <=> Thiocysteine. L-Cystine + H2O <=> Pyruvate + Ammonia + Thiocysteine (R02408, EC 4.4.1.13). Catalysed by cysteine-S-conjugate beta-lyase: FVA74_07590.
- L-Cysteate <=> 3-Sulfopyruvate. L-Cysteate + 2-Oxoglutarate <=> 3-Sulfopyruvate + L-Glutamate (R02433, EC 2.6.1.1). Catalysed by aspartate aminotransferase: FVA74_03060.
- D-Alanine <=> D-Alanyl-D-alanine. ATP + 2 D-Alanine <=> ADP + Orthophosphate + D-Alanyl-D-alanine (R01150, EC 6.3.2.4). Catalysed by D-alanine-D-alanine ligase: FVA74_00050, FVA74_04670.
- Pyruvate <=> Mercaptopyruvate. Mercaptopyruvate + Thioredoxin <=> Hydrogen sulfide + Pyruvate + Thioredoxin disulfide (R03105, EC 2.8.1.2). Catalysed by thiosulfate/3-mercaptopyruvate sulfurtransferase: FVA74_06740.
- Pyruvate <=> Acetate. Pyruvate + Ubiquinone + H2O <=> Acetate + Ubiquinol + CO2 (R03145, EC 1.2.5.1). Catalysed by pyruvate dehydrogenase (quinone): poxB (FVA74_04975), FVA74_05475.
- 3-Sulfinylpyruvate <=> 3-Sulfino-L-alanine. 3-Sulfino-L-alanine + 2-Oxoglutarate <=> 3-Sulfinylpyruvate + L-Glutamate (R02619, EC 2.6.1.1). Catalysed by aspartate aminotransferase: FVA74_03060.
- L-Cysteine + [Enzyme]-cysteine <=> [Enzyme]-S-sulfanylcysteine. [Enzyme]-cysteine + L-Cysteine <=> [Enzyme]-S-sulfanylcysteine + L-Alanine (R07460, EC 2.8.1.7). Catalysed by cysteine desulfurase: FVA74_07190, FVA74_08245.
- 3-Sulfino-L-alanine <=> Hypotaurine. 3-Sulfino-L-alanine <=> Hypotaurine + CO2 (R02466, EC 4.1.1.15). Catalysed by glutamate decarboxylase: FVA74_10455.
- Taurine <=> L-Cysteate. L-Cysteate <=> Taurine + CO2 (R01682, EC 4.1.1.15). Catalysed by glutamate decarboxylase: FVA74_10455.
- Taurine <=> Sulfoacetaldehyde. Taurine + 2-Oxoglutarate <=> Sulfoacetaldehyde + L-Glutamate (R01684, EC 2.6.1.55). Catalysed by taurine---2-oxoglutarate transaminase: FVA74_01170, FVA74_04745.
- Mercaptopyruvate <=> L-Cysteine. L-Cysteine + 2-Oxoglutarate <=> Mercaptopyruvate + Glutamate (R00896, EC 2.6.1.1). Catalysed by aspartate aminotransferase: FVA74_03060.
- Phosphoenolpyruvate <=> Pyruvate. Nucleoside triphosphate + Pyruvate <=> NDP + Phosphoenolpyruvate (R02320, EC 2.7.1.40). Catalysed by pyruvate kinase: pyk.
- Oxaloacetate <=> L-Aspartate. L-Aspartate + H2O + Oxygen <=> Oxaloacetate + Ammonia + Hydrogen peroxide (R00357, EC 1.4.3.16). Catalysed by L-aspartate oxidase: nadB.
- 2-Oxoglutarate <=> Succinyl-CoA. 2-Oxoglutarate + CoA + NAD+ <=> Succinyl-CoA + CO2 + NADH + H+ (R08549, EC 1.2.1.105). Catalysed by dihydrolipoyl dehydrogenase: lpdA; multifunctional 2-oxoglutarate metabolism enzyme: FVA74_09635.
